Lactobacillus fermentum MTCC 8711 (Tjmoutinho/Lactobacillus): Arginine and proline metabolism
Organism: Limosilactobacillus fermentum MTCC 8711
26 reactions and 24 genes.
The model file names no subsystems; reactions are grouped by the subsystem or pathway that their identifiers have in BiGG, VMH, KEGG or MetaCyc, so a group may be only a fragment of its pathway.

1. Creatinine iminohydrolase (rxn02090_c), EC 3.5.4.1, 3.5.4.21
   H2O + H+ + Creatinine ⇌ NH3 + N-Methylhydantoin  (cytosol)
   Genes: 1366052_._3_._peg_._1428

2. 1-Pyrroline-4-hydroxy-2-carboxylate aminohydrolase (decyclizing) (rxn01635_c), EC 3.5.4.22
   NH3 + 2,5-Dioxopentanoate → H2O + H+ + 1-Pyrroline-4-hydroxy-2-carboxylate  (cytosol)
   Genes: 1366052_._3_._peg_._1430

3. gamma-glutamyl-gamma aminobutyric acid dehydrogenase (rxn05127_c), EC 1.2.1.-
   H2O + NADP + gamma-glutamyl-gamma-butyraldehyde → NADPH + 2 H+ + gamma-Glutamyl-GABA  (cytosol)
   Genes: 1366052_._3_._peg_._1560

4. L-Arginine iminohydrolase (rxn00395_c), EC 3.5.3.6
   H2O + L-Arginine → NH3 + Citrulline  (cytosol)
   Genes: 1366052_._3_._peg_._776 or 1366052_._3_._peg_._776

5. N2-Acetyl-L-ornithine:2-oxoglutarate aminotransferase (rxn01637_c), EC 2.6.1.11
   2-Oxoglutarate + N-Acetylornithine ⇌ L-Glutamate + 2-Acetamido-5-oxopentanoate  (cytosol)
   Genes: 1366052_._3_._peg_._1355 or 1366052_._3_._peg_._3185

6. ATP:L-glutamate 5-phosphotransferase (rxn00179_c), EC 2.7.2.11
   ATP + L-Glutamate ⇌ ADP + L-Glutamyl 5-phosphate  (cytosol)
   Genes: 1366052_._3_._peg_._2233

7. L-glutamate-5-semialdehyde:NADP+ 5-oxidoreductase (phosphorylating) (rxn02373_c), EC 1.2.1.41
   NADPH + H+ + L-Glutamyl 5-phosphate → NADP + Phosphate + L-Glutamate5-semialdehyde  (cytosol)
   Genes: 1366052_._3_._peg_._2232

8. L-glutamate 5-semialdehyde dehydratase (spontaneous) (rxn02374_c)
   L-Glutamate5-semialdehyde → H2O + H+ + 1-Pyrroline-5-carboxylate  (cytosol)

9. L-Proline:NADP+ 5-oxidoreductase (rxn00931_c), EC 1.5.1.2
   NADP + L-Proline ⇌ NADPH + 2 H+ + 1-Pyrroline-5-carboxylate  (cytosol)
   Genes: 1366052_._3_._peg_._2280

10. L-Proline:NAD+ 5-oxidoreductase (rxn00929_c), EC 1.5.1.2
   NAD + L-Proline ⇌ NADH + 2 H+ + 1-Pyrroline-5-carboxylate  (cytosol)
   Genes: 1366052_._3_._peg_._2280

11. Acetyl-CoA:L-glutamate N-acetyltransferase (rxn00192_c), EC 2.3.1.1
   Acetyl-CoA + L-Glutamate → CoA + H+ + N-Acetyl-L-glutamate  (cytosol)
   Genes: 1366052_._3_._peg_._1357

12. N2-Acetyl-L-ornithine:L-glutamate N-acetyltransferase (rxn01636_c), EC 2.3.1.35
   L-Glutamate + N-Acetylornithine ⇌ Ornithine + N-Acetyl-L-glutamate  (cytosol)
   Genes: 1366052_._3_._peg_._1357

13. L-ornithine carboxy-lyase (putrescine-forming) (rxn00470_c), EC 4.1.1.17
   Ornithine + H+ → CO2 + Putrescine  (cytosol)
   Genes: 1366052_._3_._peg_._1554

14. L-ornithine ammonia-lyase (cyclizing; L-proline-forming) (rxn00471_c), EC 4.3.1.12
   Ornithine → NH3 + L-Proline  (cytosol)
   Genes: 1366052_._3_._peg_._1652

15. L-Arginine:4-aminobutanoate amidinotransferase (rxn01461_c), EC 2.1.4.1
   L-Arginine + GABA ⇌ Ornithine + 4-Guanidinobutanoate  (cytosol)
   Genes: 1366052_._3_._peg_._2763

16. Carbamoyl-phosphate:L-ornithine carbamoyltransferase (rxn01019_c), EC 2.1.3.3
   Ornithine + Carbamoylphosphate → Phosphate + H+ + Citrulline  (cytosol)
   Genes: 1366052_._3_._peg_._774

17. 4-Guanidinobutanoate amidinohydrolase (rxn01462_c), EC 3.5.3.7
   H2O + 4-Guanidinobutanoate ⇌ Urea + GABA  (cytosol)
   Genes: 1366052_._3_._peg_._1621

18. ATP:N-acetyl-L-glutamate 5-phosphotransferase (rxn01917_c), EC 2.7.2.8
   ATP + N-Acetyl-L-glutamate ⇌ ADP + n-acetylglutamyl-phosphate  (cytosol)
   Genes: 1366052_._3_._peg_._1356 or 1366052_._3_._peg_._1356

19. N-acetyl-L-glutamate-5-semialdehyde:NADP+ 5-oxidoreductase (phosphrylating) (rxn02465_c), EC 1.2.1.38
   NADPH + H+ + n-acetylglutamyl-phosphate → NADP + Phosphate + 2-Acetamido-5-oxopentanoate  (cytosol)
   Genes: 1366052_._3_._peg_._1358

20. 4-Guanidinobutanamide amidohydrolase (rxn02275_c), EC 3.5.1.4
   H2O + 4-Guanidinobutanamide → NH3 + 4-Guanidinobutanoate  (cytosol)
   Genes: 1366052_._3_._peg_._824

21. L-Arginine amidinohydrolase (rxn00394_c), EC 3.5.3.1
   H2O + L-Arginine → Ornithine + Urea  (cytosol)
   Genes: 1366052_._3_._peg_._2645

22. carbamoyl-phosphate:N2-acetyl-L-ornithine carbamoyltransferase (rxn05012_c), EC 2.1.3.9
   Carbamoylphosphate + N-Acetylornithine → Phosphate + H+ + N-Acetyl-L-citrulline  (cytosol)
   Genes: 1366052_._3_._peg_._2761 or 1366052_._3_._peg_._2762 or 1366052_._3_._peg_._2769

23. 4-aminobutanal:NAD+ 1-oxidoreductase (rxn01851_c), EC 1.2.1.-, 1.2.1.19, 1.2.1.3
   H2O + NAD + 4-Aminobutanal → NADH + 2 H+ + GABA  (cytosol)
   Genes: 1366052_._3_._peg_._1560

24. rxn05126 (rxn05126_c), EC 1.2.1.-
   H2O + NAD + gamma-glutamyl-gamma-butyraldehyde → NADH + 2 H+ + gamma-Glutamyl-GABA  (cytosol)
   Genes: 1366052_._3_._peg_._1560

25. N2-succinyl-L-arginine iminohydrolase (decarboxylating) (rxn02927_c), EC 2.6.1.69, 3.5.3.23
   2 H2O + 2 H+ + N2-Succinyl-L-arginine → CO2 + 2 NH3 + N2-Succinyl-L-ornithine  (cytosol)
   Genes: 1366052_._3_._peg_._776

26. Urea-1-carboxylate amidohydrolase (rxn00002_c), EC 3.5.1.54
   H2O + 3 H+ + Allophanate → 2 CO2 + 2 NH3  (cytosol)
   Genes: 1366052_._3_._peg_._2607 and 1366052_._3_._peg_._2608